One subsystem of SRR9220382.asm1 (Gibbons-Lab/2021_microbiome_course_data), a genome-scale metabolic model of an organism or community that the file does not name: 30 reactions and 19 genes.
The model file names no subsystems; reactions are grouped by the subsystem or pathway that their identifiers have in BiGG, VMH, KEGG or MetaCyc, so a group may be only a fragment of its pathway.

1. 4-aminobutyrate transaminase, EC 2.6.1.19
   4-Aminobutanoate + 2-Oxoglutarate => L-Glutamate + Succinic semialdehyde  (cytosol)
   Genes: k141_7_41

2. N-acetylglutamate synthase, EC 2.3.1.1
   Acetyl-CoA + L-Glutamate => N-Acetyl-L-glutamate + CoA + H+  (cytosol)
   Genes: k141_7_42 or k141_7_43

3. Acetylglutamate kinase, EC 2.7.2.8
   N-Acetyl-L-glutamate + ATP => N-Acetyl-L-glutamyl 5-phosphate + ADP  (cytosol)
   Genes: k141_7_42

4. N-acetyl-g-glutamyl-phosphate reductase, EC 1.2.1.38
   N-Acetyl-L-glutamate 5-semialdehyde + NADP+ + Phosphate <=> N-Acetyl-L-glutamyl 5-phosphate + H+ + NADPH  (cytosol)
   Genes: k141_7_44

5. Acetylornithine transaminase, EC 2.6.1.11
   N2-Acetyl-L-ornithine + 2-Oxoglutarate <=> N-Acetyl-L-glutamate 5-semialdehyde + L-Glutamate  (cytosol)
   Genes: k141_7_41

6. Glutamate 5-kinase, EC 2.7.2.11
   ATP + L-Glutamate => ADP + L-Glutamate 5-phosphate  (cytosol)
   Genes: k141_7_4 or k141_9_232

7. Glutamate-5-semialdehyde dehydrogenase, EC 1.2.1.41
   L-Glutamate 5-phosphate + H+ + NADPH => L-Glutamate 5-semialdehyde + NADP+ + Phosphate  (cytosol)
   Genes: k141_7_4

8. L-glutamate 5-semialdehyde dehydratase (spontaneous)
   L-Glutamate 5-semialdehyde => 1-Pyrroline-5-carboxylate + H2O + H+  (cytosol)
   Genes: none (spontaneous)

9. Pyrroline-5-carboxylate reductase, EC 1.5.1.2
   1-Pyrroline-5-carboxylate + 2 H+ + NADPH => NADP+ + L-Proline  (cytosol)
   Genes: k141_19_159

10. Pyrroline-5-carboxylate reductase(nadh), EC 1.5.1.2, 1.5.99.8
   1-Pyrroline-5-carboxylate + 2 H+ + NADH => NAD+ + L-Proline  (cytosol)
   Genes: k141_19_159

11. Ornithine transaminase, EC 2.6.1.13
   2-Oxoglutarate + Ornithine <=> L-Glutamate 5-semialdehyde + L-Glutamate  (cytosol)
   Genes: k141_7_41

12. Glutamate 5 semialdehyde dehydrogenase, EC 1.2.1.41
   L-Glutamate 5-phosphate + H+ + NADH => L-Glutamate 5-semialdehyde + NAD+ + Phosphate  (cytosol)
   Genes: k141_7_4

13. Succinate-semialdehyde dehydrogenase (NAD), EC 1.2.1.16, 1.2.1.24
   H2O + NAD+ + Succinic semialdehyde => 2 H+ + NADH + Succinate  (cytosol)
   Genes: k141_9_158

14. Succinate-semialdehyde dehydrogenase (NADP), EC 1.2.1.16, 1.2.1.79
   H2O + NADP+ + Succinic semialdehyde => 2 H+ + NADPH + Succinate  (cytosol)
   Genes: k141_9_158

15. Acetylornithine deacetylase, EC 3.5.1.14, 3.5.1.16
   N2-Acetyl-L-ornithine + H2O => Acetate + Ornithine  (cytosol)
   Genes: k141_7_105 or k141_7_43

16. Ornithine carbamoyltransferase, EC 2.1.3.3
   Carbamoyl phosphate + Ornithine <=> L-Citrulline + H+ + Phosphate  (cytosol)
   Genes: k141_7_40

17. Argininosuccinate synthase, EC 6.3.4.5
   L-Aspartate + ATP + L-Citrulline => AMP + N(omega)-(L-Arginino)succinate + H+ + Diphosphate  (cytosol)
   Genes: k141_7_37 or k141_7_38

18. Argininosuccinate lyase, EC 4.3.2.1
   N(omega)-(L-Arginino)succinate <=> L-Arginine + Fumarate  (cytosol)
   Genes: k141_19_93 or k141_7_37

19. L Arginine pyruvate transaminase, EC 2.6.1.84
   L-Arginine + Pyruvate <=> 2-Oxoarginine + L-Alanine  (cytosol)
   Genes: k141_9_231

20. Adenosylmethionine decarboxylase, EC 4.1.1.50
   S-Adenosyl-L-methionine + H+ => S-Adenosylmethioninamine + CO2  (cytosol)

21. Spermidine synthase, EC 2.5.1.16
   S-Adenosylmethioninamine + Putrescine => 5-Methylthioadenosine + H+ + Spermidine  (cytosol)

22. Methylthioadenosine nucleosidase, EC 3.2.2.16, 3.2.2.9
   5-Methylthioadenosine + H2O => 5-Methylthio-D-ribose + Adenine  (cytosol)
   Genes: k141_9_202

23. 5-methylthioribose kinase, EC 2.7.1.100
   5-Methylthio-D-ribose + ATP => 5-Methylthio-5-deoxy-D-ribose 1-phosphate + ADP + H+  (cytosol)

24. 5-methylthioribose-1-phosphate isomerase, EC 5.3.1.23
   5-Methylthio-5-deoxy-D-ribose 1-phosphate <=> 5-Methylthio-5-deoxy-D-ribulose 1-phosphate  (cytosol)

25. 5-Methylthio-5-deoxy-D-ribulose 1-phosphate dehydratase, EC 4.2.1.109
   5-Methylthio-5-deoxy-D-ribulose 1-phosphate => 2,3-diketo-5-methylthio-1-phosphopentane + H2O  (cytosol)

26. Carbamoyl-phosphate synthase (glutamine-hydrolysing), EC 6.3.5.5
   2 ATP + L-Glutamine + H2O + Bicarbonate => 2 ADP + Carbamoyl phosphate + L-Glutamate + 2 H+ + Phosphate  (cytosol)
   Genes: k141_19_337 or k141_19_72 or k141_19_73 or (k141_19_72 and k141_19_73) or (k141_19_73 and k141_9_263)

27. L erythro 4 Hydroxyglutamate2 oxoglutarate aminotransferase, EC 2.6.1.23
   2-Oxoglutarate + L erythro 4 Hydroxyglutamate => 4 Hydroxy 2 oxoglutarate + L-Glutamate  (cytosol)
   Genes: k141_9_231

28. L hydroxyproline reductase  NADP, EC 1.5.1.12, 1.5.1.2
   L 1 Pyrroline 3 hydroxy 5 carboxylate + 2 H+ + NADPH <=> Trans 4 Hydroxy L proline + NADP+  (cytosol)
   Genes: k141_19_159

29. Trans-4-Hydroxy-L-proline:NAD+ 5-oxidoreductase Arginine and proline metabolism EC:1.5.1.2, EC 1.5.1.12
   Trans 4 Hydroxy L proline + NAD+ <=> L 1 Pyrroline 3 hydroxy 5 carboxylate + 2 H+ + NADH  (cytosol)
   Genes: k141_19_159

30. PY5CDHE
   L 1 Pyrroline 3 hydroxy 5 carboxylate + 2 H2O + NADP+ => L erythro 4 Hydroxyglutamate + H+ + NADPH  (cytosol)

Genes: k141_7_41, k141_7_42, k141_7_43, k141_7_105, k141_7_44, k141_19_93, k141_7_37, k141_7_38, k141_9_231, k141_19_337, k141_19_72, k141_19_73, k141_9_263, k141_7_4, k141_9_232, k141_19_159, k141_9_202, k141_7_40, k141_9_158

Subsystem: Arginine and proline metabolism